One subsystem of AGORA2 Acinetobacter baumannii AB TG2026, a genome-scale metabolic model of Acinetobacter baumannii AB TG2026, version 2.01: 18 reactions and 28 genes.

1. aldehyde dehydrogenase (aminoacetaldehyde, nad[c]), EC 1.2.1.3
   Aminoacetaldehyde + H2O + NAD+ <=> Glycine + 2 H+ + NADH  (cytosol)
   Genes: B774_RS0112400 or B774_RS0120660 or B774_RS0108345 or B774_RS0119985 or B774_RS0119085 or B774_RS0121360 or B774_RS0117540 or B774_RS0121685

2. acetate kinase, EC 2.7.2.1
   Acetate + ATP <=> Acetyl phosphate + ADP  (cytosol)
   Genes: B774_RS0112570

3. phosphotransacetylase, EC 2.3.1.8
   Acetyl-CoA + phosphate <=> Acetyl phosphate + CoA  (cytosol)
   Genes: B774_RS0112565

4. 2-Oxogluterate synthase, EC 1.2.4.2, 1.8.1.4, 2.3.1.61
   CO2 + NADH + Succinyl-CoA => 2-Oxoglutarate + CoA + NAD+  (cytosol)
   Genes: B774_RS0100835 or B774_RS0100825 or B774_RS0100830

5. alcohol dehydrogenase (glycerol), EC 1.1.1.1
   D-Glyceraldehyde + H+ + NADH <=> Glycerol + NAD+  (cytosol)
   Genes: B774_RS0120505 or B774_RS0121670 or B774_RS0120715 or B774_RS0100910 or B774_RS0122140 or B774_RS0105460

6. L-Lactate dehydrogenase, irreversible
   2 Ferricytochrome c + L-lactate => 2 Ferrocytochrome C + 2 H+ + Pyruvate  (cytosol)
   Genes: B774_RS0107840

7. D-Lactate Dehydrogenase, EC 1.1.1.28
   D-lactate + NAD+ <=> H+ + NADH + Pyruvate  (cytosol)
   Genes: B774_RS0107835

8. pyruvate decarboxylase, EC 4.1.1.1
   H+ + Pyruvate => Acetaldehyde + CO2  (cytosol)
   Genes: B774_RS0119095

9. acetaldehyde dehydrogenase (acetylating), EC 1.2.1.10
   Acetaldehyde + CoA + NAD+ <=> Acetyl-CoA + H+ + NADH  (cytosol)

10. Acetyl-CoA:carbon-dioxide ligase (ADP-forming), EC 6.4.1.2
   Acetyl-CoA + Carboxybiotin-carboxyl-carrier protein => Holocarboxylase (biotin covalent bound to Lys residue of apoC) + Malonyl-CoA  (cytosol)
   Genes: B774_RS0113165 and B774_RS0116615

11. L-Lactate dehydrogenase (ubiquinone), EC 1.1.2.3
   L-lactate + Ubiquinone-8 => Pyruvate + Ubiquinol-8  (cytosol)
   Genes: B774_RS0107840

12. L-Lactate dehydrogenase (menaquinone), EC 1.1.2.3
   L-lactate + Menaquinone 8 => Menaquinol 8 + Pyruvate  (cytosol)
   Genes: B774_RS0107840

13. Malic Enzyme (NADP), EC 1.1.1.40
   L-malate + NADP+ => CO2 + NADPH + Pyruvate  (cytosol)
   Genes: B774_RS0107635

14. phosphoenolpyruvate carboxylase, reversible, EC 4.1.1.31
   H+ + Oxaloacetate + phosphate <=> CO2 + H2O + Phosphoenolpyruvate  (cytosol)
   Genes: B774_RS0118340

15. D-Lactate dehydrogenase irreversible, EC 1.1.2.4, 1.1.2.5
   2 Ferricytochrome c + D-lactate => 2 Ferrocytochrome C + 2 H+ + Pyruvate  (cytosol)
   Genes: B774_RS0107835

16. Hydroxyacylglutathione Hydrolase, EC 3.1.2.6
   H2O + (R)-S-lactoylglutathionate(1-) => Reduced glutathione + H+ + D-lactate  (cytosol)
   Genes: B774_RS0114080

17. Lactoylglutathione Lyase, EC 4.4.1.5
   Reduced glutathione + methylglyoxal => (R)-S-lactoylglutathionate(1-)  (cytosol)
   Genes: B774_RS0119205

18. D-lactate dehydrogenase, EC 1.1.2.4
   D-lactate + Ubiquinone-8 => Pyruvate + Ubiquinol-8  (cytosol)
   Genes: B774_RS0107835

Subsystem: Pyruvate metabolism